ModelinRefCondition_pram_c (bgoli/cbmpy-dev): Purine and Pyrimidine Biosynthesis
Organism: an organism or community that the file does not name
17 reactions.
The model file names no subsystems; reactions are grouped by the subsystem or pathway that their identifiers have in BiGG, VMH, KEGG or MetaCyc, so a group may be only a fragment of its pathway.

1. CTP synthase (glutamine) (CTPS2), EC 6.3.4.2
   ATP + H2O + L-Glutamine + UTP => ADP + 2 H+ + Phosphate + L-Glutamate + CTP  (cytosol)

2. aspartate carbamoyltransferase (ASPCT), EC 2.1.3.2
   L-Aspartate + Carbamoyl phosphate => H+ + Phosphate + N-Carbamoyl-L-aspartate  (cytosol)

3. dihydroorotase (DHORTS), EC 3.5.2.3
   H2O + (S)-Dihydroorotate <=> H+ + N-Carbamoyl-L-aspartate  (cytosol)

4. adenylosuccinate lyase (ADSL2r), EC 4.3.2.2
   (S)-2-[5-Amino-1-(5-phospho-D-ribosyl)imidazole-4-carboxamido]succinate <=> 5-Amino-1-(5-Phospho-D-ribosyl)imidazole-4-carboxamide + Fumarate  (cytosol)

5. phosphoribosylaminoimidazolecarboxamide formyltransferase (AICART), EC 2.1.2.3
   5-Amino-1-(5-Phospho-D-ribosyl)imidazole-4-carboxamide + 10-Formyltetrahydrofolate <=> 5-Formamido-1-(5-phospho-D-ribosyl)imidazole-4-carboxamide + 5,6,7,8-Tetrahydrofolate  (cytosol)

6. IMP cyclohydrolase (IMPC), EC 2.1.2.3, 3.5.4.10
   H2O + IMP <=> 5-Formamido-1-(5-phospho-D-ribosyl)imidazole-4-carboxamide  (cytosol)

7. phosphoribosylglycinamide formyltransferase (GARFT), EC 2.1.2.2
   10-Formyltetrahydrofolate + N1-(5-Phospho-D-ribosyl)glycinamide <=> H+ + 5,6,7,8-Tetrahydrofolate + N2-Formyl-N1-(5-phospho-D-ribosyl)glycinamide  (cytosol)

8. phosphoribosylformylglycinamidine synthase (PRFGS), EC 6.3.5.3
   ATP + H2O + L-Glutamine + N2-Formyl-N1-(5-phospho-D-ribosyl)glycinamide => ADP + H+ + Phosphate + L-Glutamate + 2-(Formamido)-N1-(5-phospho-D-ribosyl)acetamidine  (cytosol)

9. phosphoribosylaminoimidazole synthase (PRAIS), EC 6.3.3.1
   ATP + 2-(Formamido)-N1-(5-phospho-D-ribosyl)acetamidine => ADP + 2 H+ + Phosphate + 5-amino-1-(5-phospho-D-ribosyl)imidazole  (cytosol)

10. adenylsuccinate lyase (ADSL1r), EC 4.3.2.2
   N6-(1,2-Dicarboxyethyl)-AMP <=> AMP + Fumarate  (cytosol)

11. IMP dehydrogenase (IMPD), EC 1.1.1.205
   Nicotinamide adenine dinucleotide + H2O + IMP => H+ + Nicotinamide adenine dinucleotide - reduced + Xanthosine 5'-phosphate  (cytosol)

12. GMP synthase (GMPS), EC 6.3.5.2
   ATP + Ammonium + Xanthosine 5'-phosphate => 2 H+ + Diphosphate + AMP + GMP  (cytosol)

13. GMP synthase (GMPS2), EC 6.3.5.2
   ATP + H2O + L-Glutamine + Xanthosine 5'-phosphate => 2 H+ + Diphosphate + L-Glutamate + AMP + GMP  (cytosol)

14. adenylosuccinate synthase (ADSS), EC 6.3.4.4
   GTP + L-Aspartate + IMP => 2 H+ + Phosphate + N6-(1,2-Dicarboxyethyl)-AMP + GDP  (cytosol)

15. orotidine-5'-phosphate decarboxylase (OMPDC), EC 4.1.1.23
   H+ + Orotidine 5'-phosphate => CO2 + UMP  (cytosol)

16. orotate phosphoribosyltransferase (ORPT), EC 2.4.2.10
   Diphosphate + Orotidine 5'-phosphate <=> 5-Phospho-alpha-D-ribose 1-diphosphate + Orotate  (cytosol)

17. glutamine phosphoribosyldiphosphate amidotransferase (GLUPRT), EC 2.4.2.14
   H2O + L-Glutamine + 5-Phospho-alpha-D-ribose 1-diphosphate => Diphosphate + L-Glutamate + 5-Phospho-beta-D-ribosylamine  (cytosol)